One subsystem of Bacteroides fragilis 638R (maitevs/proyecto_redes), a genome-scale metabolic model of Bacteroides fragilis 638R: 4 reactions and 6 genes.
The model file names no subsystems; reactions are grouped by the subsystem or pathway that their identifiers have in BiGG, VMH, KEGG or MetaCyc, so a group may be only a fragment of its pathway.

reaction | equation | compartment | EC | gene rule | PMID
2-Acetolactate pyruvate-lyase (carboxylating) | (S)-2-Acetolactate + Thiamine diphosphate <-> Hydroxy ethyl Thiamin diphosphate + Pyruvate | cytosol | 2.2.1.6 | 862962_26_peg_2667 or (862962_26_peg_3718 and 862962_26_peg_3719) | -
1-pyrroline-5-carboxylate dehydrogenase | L-Glutamate 5-semialdehyde + H2O + NAD+ -> L-glutamate + 2 H+ + NADH | cytosol | 1.2.1.88, 1.5.1.12 | 862962_26_peg_3756 | -
Ornithine transacetylase | N(2)-acetyl-L-ornithine + L-glutamate <-> N-acetyl-L-glutamate(2-) + L-Ornithine | cytosol | 2.3.1.35 | 862962_26_peg_380 | -
L-alanine dehydrogenase | L-alanine + H2O + NAD+ -> H+ + NADH + Ammonium + Pyruvate | cytosol | 1.4.1.1 | 817_1_4375_peg | -

Subsystem: Amino Acid Metabolism